bg11-EX_photon_e:95.61-rnase_mutant_30Context_Model (extrevaro/e-merlin): Sulfolipid Biosynthesis
Organism: an organism or community that the file does not name
10 reactions and 2 genes.
The model file names no subsystems; reactions are grouped by the subsystem or pathway that their identifiers have in BiGG, VMH, KEGG or MetaCyc, so a group may be only a fragment of its pathway.

reaction | equation | compartment | EC | gene rule | PMID
SQD1: UDP-6-sulfo-6-deoxyglucose sulfohydrolase | H+ + UDPglucose + Sulfite → H2O + UDP-6-sulfoquinovose | cytosol | 3.13.1.1 | SGL_RS04850 | -
SQD2_160: Sulfoquinovosyltransferase  (n-C16 0) | H2O + 1,2-Diacyl-sn-glycerol (dihexadecanoyl, n-C16:0) + UDP-6-sulfoquinovose → H+ + UDP C9H11N2O12P2 + Sulfoquinovosyldiacylglycerol (n-C16 0) | cytosol | - | SGL_RS12975 | -
SQD2_161: Sulfoquinovosyltransferase  (n-C16 1) | H2O + 1,2-Diacyl-sn-glycerol (dihexadec-9-enoyl, n-C16:1) + UDP-6-sulfoquinovose → H+ + UDP C9H11N2O12P2 + Sulfoquinovosyldiacylglycerol (n-C16 1) | cytosol | - | SGL_RS12975 | -
SQD2_183_6_9_12: Sulfoquinovosyltransferase  (n-C18 3) | H2O + 1,2-Diacyl-sn-glycerol (dioctadec-6-9-12-trienoyl, n-C18 3) + UDP-6-sulfoquinovose → H+ + UDP C9H11N2O12P2 + Sulfoquinovosyldiacylglycerol (n-C18 3) | cytosol | - | SGL_RS12975 | -
SQD2_180: Sulfoquinovosyltransferase  (n-C18 0) | H2O + 1,2-Diacyl-sn-glycerol (dioctadecanoyl, n-C18:0) + UDP-6-sulfoquinovose → H+ + UDP C9H11N2O12P2 + Sulfoquinovosyldiacylglycerol (n-C18 0) | cytosol | - | SGL_RS12975 | -
SQD2_181: Sulfoquinovosyltransferase  (n-C18 1) | H2O + 1,2-Diacyl-sn-glycerol (dioctadec-11-enoyl, n-C18:1) + UDP-6-sulfoquinovose → H+ + UDP C9H11N2O12P2 + Sulfoquinovosyldiacylglycerol (n-C18 1) | cytosol | - | SGL_RS12975 | -
SQD2_181_9: Sulfoquinovosyltransferase  (n-C18 1) | H2O + 1,2-Diacyl-sn-glycerol (dioctadec-9-enoyl, n-C18 1) + UDP-6-sulfoquinovose → H+ + UDP C9H11N2O12P2 + Sulfoquinovosyldiacylglycerol (n-C18 1) | cytosol | - | SGL_RS12975 | -
SQD2_182_9_12: Sulfoquinovosyltransferase  (n-C18 2) | H2O + 1,2-Diacyl-sn-glycerol (dioctadec-9-12-dienoyl, n-C18 2) + UDP-6-sulfoquinovose → H+ + UDP C9H11N2O12P2 + Sulfoquinovosyldiacylglycerol (n-C18 2) | cytosol | - | SGL_RS12975 | -
SQD2_183_9_12_15: Sulfoquinovosyltransferase  (n-C18 3) | H2O + 1,2-Diacyl-sn-glycerol (dioctadec-9-12-15-trienoyl, n-C18 3) + UDP-6-sulfoquinovose → H+ + UDP C9H11N2O12P2 + Sulfoquinovosyldiacylglycerol (n-C18 3) | cytosol | - | SGL_RS12975 | -
SQD2_184_6_9_12_15: Sulfoquinovosyltransferase  (n-C18 4) | H2O + 1,2-Diacyl-sn-glycerol (dioctadec-6-9-12-15-tetraenoyl, n-C18 4) + UDP-6-sulfoquinovose → H+ + UDP C9H11N2O12P2 + Sulfoquinovosyldiacylglycerol (n-C18 4) | cytosol | - | SGL_RS12975 | -

Genes: SGL_RS12975, SGL_RS04850